172827.0 (lanl/friendlyNets): glycine biosynthesis II
Organism: Meiothermus taiwanensis
3 reactions.
The model file names no subsystems; reactions are grouped by the subsystem or pathway that their identifiers have in BiGG, VMH, KEGG or MetaCyc, so a group may be only a fragment of its pathway.

1. RXN-8629 (rxn25042_c0), EC 1.8.1.4
   DIHYDROLIPOYL-GCVH + NAD -> PROTEIN-LIPOYLLYSINE + NADH + H+  (cytosol)

2. glycine:H-protein-lipoyllysine oxidoreductase (decarboxylating, acceptor-amino-methylating) (rxn19764_c0), EC 1.4.4.2
   Glycine + H+ + PROTEIN-LIPOYLLYSINE -> CO2 + AMINOMETHYLDIHYDROLIPOYL-GCVH  (cytosol)

3. [protein]-8-S-aminomethyldihydrolipoyllysine:tetrahydrofolate aminomethyltransferase (ammonia-forming) (rxn19766_c0), EC 2.1.2.10
   AMINOMETHYLDIHYDROLIPOYL-GCVH + Tetrahydrofolate -> NH3 + 5-10-Methylenetetrahydrofolate + DIHYDROLIPOYL-GCVH  (cytosol)